Pathway: Biosynthesis of amino acids - Amyelois transitella (navel orangeworm)
KEGG pathway atra01230
Organism: Amyelois transitella (navel orangeworm) (Eukaryotes > Animals > Insects > Lepidoptera)
Derived from the reference map by orthology, which does not show that the pathway is active here.
Only part of this genome's gene assignments is listed here.
Class: Pathway map

This map presents a modular architecture of the biosynthesis pathways of twenty amino acids, which may be viewed as consisting of the core part and its extensions. The core part is the KEGG module for conversion of three-carbon compounds from glyceraldehyde-3P to pyruvate, together with the pathways around serine and glycine. This KEGG module is the most conserved one in the KEGG MODULE database and is found in almost all the completely sequenced genomes. The extensions are the pathways containing the reaction modules RM001, RM033, RM032, and RM002 for biosynthesis of branched-chain amino acids (left) and basic amino acids (bottom), and the pathways for biosynthesis of histidine and aromatic amino acids (top right). It is interesting to note that the so-called essential amino acids that cannot be synthesized in human and other organisms generally appear in these extensions. Furthermore, the bottom extension of basic amino acids appears to be most divergent containing multiple pathways for lysine biosynthesis and multiple gene sets for arginine biosynthesis.

## Glycolysis, core module involving three-carbon compounds (module M00002, complete in this genome)
Step 1: Glycerone phosphate <=> D-Glyceraldehyde 3-phosphate. D-Glyceraldehyde 3-phosphate <=> Glycerone phosphate (R01015, EC 5.3.1.1). Catalysed by triosephosphate isomerase (TIM): Tpi (106133890).
Step 2: D-Glyceraldehyde 3-phosphate <=> 3-Phospho-D-glyceroyl phosphate. D-Glyceraldehyde 3-phosphate + Orthophosphate + NAD+ <=> 3-Phospho-D-glyceroyl phosphate + NADH + H+ (R01061, EC 1.2.1.12). Catalysed by glyceraldehyde 3-phosphate dehydrogenase (phosphorylating): 106143432.
Step 3: 3-Phospho-D-glyceroyl phosphate <=> 3-Phospho-D-glycerate. ATP + 3-Phospho-D-glycerate <=> ADP + 3-Phospho-D-glyceroyl phosphate (R01512, EC 2.7.2.3). Catalysed by phosphoglycerate kinase: Pgk (106129435).
Step 4: 3-Phospho-D-glycerate <=> 2-Phospho-D-glycerate. 2-Phospho-D-glycerate <=> 3-Phospho-D-glycerate (R01518, EC 5.4.2.11). Catalysed by 2,3-bisphosphoglycerate-dependent phosphoglycerate mutase: Pglym (132903190).
Step 5: 2-Phospho-D-glycerate <=> Phosphoenolpyruvate. 2-Phospho-D-glycerate <=> Phosphoenolpyruvate + H2O (R00658, EC 4.2.1.11). Catalysed by enolase 1/2/3: 106130493.
Step 6: Phosphoenolpyruvate => Pyruvate. Reaction R00200.

## Pentose phosphate pathway, non-oxidative phase, fructose-6P => ribose-5P (module M00007, complete in this genome)
Step 1: D-Fructose 6-phosphate + D-Glyceraldehyde 3-phosphate <=> D-Erythrose 4-phosphate + D-Xylulose 5-phosphate (R01067, EC 2.2.1.1). Catalysed by transketolase: 106131628.
Step 2: D-Erythrose 4-phosphate + D-Fructose 6-phosphate <=> Sedoheptulose 7-phosphate + D-Glyceraldehyde 3-phosphate. Sedoheptulose 7-phosphate + D-Glyceraldehyde 3-phosphate <=> D-Erythrose 4-phosphate + D-Fructose 6-phosphate (R08575, EC 2.2.1.2). Catalysed by transaldolase: Taldo (106131363).
Step 3: Sedoheptulose 7-phosphate + D-Glyceraldehyde 3-phosphate <=> D-Ribose 5-phosphate + D-Xylulose 5-phosphate (R01641, EC 2.2.1.1). Catalysed by transketolase: 106131628.
Step 4: D-Xylulose 5-phosphate <=> D-Ribulose 5-phosphate. D-Ribulose 5-phosphate <=> D-Xylulose 5-phosphate (R01529, EC 5.1.3.1). Catalysed by ribulose-phosphate 3-epimerase: Rpe (106142885).
Step 5: D-Ribulose 5-phosphate <=> D-Ribose 5-phosphate. D-Ribose 5-phosphate <=> D-Ribulose 5-phosphate (R01056, EC 5.3.1.6). Catalysed by ribose 5-phosphate isomerase A: Rpi (106131219).

## Serine biosynthesis, glycerate-3P => serine (module M00020, complete in this genome)
Step 1: 3-Phospho-D-glycerate <=> 3-Phosphonooxypyruvate. 3-Phospho-D-glycerate + NAD+ <=> 3-Phosphonooxypyruvate + NADH + H+ (R01513, EC 1.1.1.95). Catalysed by D-3-phosphoglycerate dehydrogenase / 2-oxoglutarate reductase: 106130623.
Step 2: 3-Phosphonooxypyruvate <=> O-Phospho-L-serine. O-Phospho-L-serine + 2-Oxoglutarate <=> 3-Phosphonooxypyruvate + L-Glutamate (R04173, EC 2.6.1.52). Catalysed by phosphoserine aminotransferase: Psat1 (106134756).
Step 3: O-Phospho-L-serine => L-Serine. O-Phospho-L-serine + H2O <=> L-Serine + Orthophosphate (R00582, EC 3.1.3.3). Catalysed by phosphoserine phosphatase: aay (106138295).

## Arginine biosynthesis, ornithine => arginine (module M00844, complete in this genome)
Step 1: Carbamoyl phosphate + L-Ornithine => L-Citrulline. Carbamoyl phosphate + L-Ornithine <=> Orthophosphate + L-Citrulline (R01398, EC 2.1.3.3). Catalysed by ornithine carbamoyltransferase: 106133031.
Step 2: L-Citrulline + L-Aspartate => N-(L-Arginino)succinate. ATP + L-Citrulline + L-Aspartate <=> AMP + Diphosphate + N-(L-Arginino)succinate (R01954, EC 6.3.4.5). Catalysed by argininosuccinate synthase: 106129411.
Step 3: N-(L-Arginino)succinate => L-Arginine + Fumarate. N-(L-Arginino)succinate <=> Fumarate + L-Arginine (R01086, EC 4.3.2.1). Catalysed by argininosuccinate lyase: 106131838.

## Cysteine biosynthesis, homocysteine + serine => cysteine (module M00338, complete in this genome)
Step 1: L-Serine + L-Homocysteine => L-Cystathionine. L-Serine + L-Homocysteine <=> L-Cystathionine + H2O (R01290, EC 4.2.1.22). Catalysed by cystathionine beta-synthase: 106129669.
Step 2: L-Cystathionine => L-Cysteine. L-Cystathionine + H2O <=> L-Cysteine + Ammonia + 2-Oxobutanoate (R01001, EC 4.4.1.1). Catalysed by cystathionine gamma-lyase: Cth (106140153).

## Proline biosynthesis, glutamate => proline (module M00015, complete in this genome)
Step 1: L-Glutamate => L-Glutamyl 5-phosphate. ATP + L-Glutamate <=> ADP + L-Glutamyl 5-phosphate (R00239, EC 2.7.2.11). Catalysed by delta-1-pyrroline-5-carboxylate synthetase: P5CS (106137374).
Step 2: L-Glutamyl 5-phosphate => L-Glutamate 5-semialdehyde. L-Glutamate 5-semialdehyde + Orthophosphate + NADP+ <=> L-Glutamyl 5-phosphate + NADPH + H+ (R03313, EC 1.2.1.41). Catalysed by delta-1-pyrroline-5-carboxylate synthetase: P5CS.
Step 3: L-Glutamate 5-semialdehyde => (S)-1-Pyrroline-5-carboxylate. L-Glutamate 5-semialdehyde <=> (S)-1-Pyrroline-5-carboxylate + H2O (R03314). Non-enzymatic.
Step 4: (S)-1-Pyrroline-5-carboxylate => L-Proline. Reaction R01251.

## Further reactions
- L-Methionine => S-Adenosyl-L-methionine. Orthophosphate + Diphosphate + S-Adenosyl-L-methionine <=> ATP + L-Methionine + H2O (R00177, EC 2.5.1.6). Catalysed by S-adenosylmethionine synthetase: Sam-S (106134703).
- L-Arginine => L-Ornithine + Urea. L-Arginine + H2O <=> L-Ornithine + Urea (R00551, EC 3.5.3.1). Catalysed by arginase: arg (106138687).
- D-Fructose 6-phosphate <=> D-Fructose 1,6-bisphosphate. ATP + D-Fructose 6-phosphate <=> ADP + D-Fructose 1,6-bisphosphate (R00756, EC 2.7.1.11). Catalysed by 6-phosphofructokinase 1: Pfk (106135480).
- D-Fructose 1,6-bisphosphate <=> D-Glyceraldehyde 3-phosphate. D-Fructose 1,6-bisphosphate <=> Glycerone phosphate + D-Glyceraldehyde 3-phosphate (R01068, EC 4.1.2.13). Catalysed by fructose-bisphosphate aldolase, class I: 106129874.
- Phenylpyruvate => L-Phenylalanine. L-Phenylalanine + 2-Oxoglutarate <=> Phenylpyruvate + L-Glutamate (R00694, EC 2.6.1.1). Catalysed by aspartate aminotransferase, cytoplasmic: Got1 (106139324); aspartate aminotransferase, mitochondrial: Got2 (106143696).
- 3-(4-Hydroxyphenyl)pyruvate => L-Tyrosine. L-Tyrosine + 2-Oxoglutarate <=> 3-(4-Hydroxyphenyl)pyruvate + L-Glutamate (R00734, EC 2.6.1.1). Catalysed by aspartate aminotransferase, cytoplasmic: Got1; aspartate aminotransferase, mitochondrial: Got2.
- Oxaloacetate + Acetyl-CoA => Citrate. Citrate + CoA <=> Acetyl-CoA + H2O + Oxaloacetate (R00351, EC 2.3.3.1). Catalysed by citrate synthase: kdn (106133995).
- O-Acetyl-L-serine + Hydrogen sulfide => L-Cysteine. O-Acetyl-L-serine + Hydrogen sulfide <=> L-Cysteine + Acetate (R00897, EC 2.5.1.47). Catalysed by cysteine synthase: 106134960.
- Pyruvate => Oxaloacetate. ATP + Pyruvate + HCO3- <=> ADP + Orthophosphate + Oxaloacetate (R00344, EC 6.4.1.1). Catalysed by pyruvate carboxylase: PCB (106136475).
- L-Aspartate <=> Oxaloacetate. L-Aspartate + 2-Oxoglutarate <=> Oxaloacetate + L-Glutamate (R00355, EC 2.6.1.1). Catalysed by aspartate aminotransferase, cytoplasmic: Got1; aspartate aminotransferase, mitochondrial: Got2.
- L-Aspartate => L-Asparagine. ATP + L-Aspartate + L-Glutamine + H2O <=> AMP + Diphosphate + L-Asparagine + L-Glutamate (R00578, EC 6.3.5.4). Catalysed by asparagine synthase (glutamine-hydrolysing): AsnS (106137477).
- L-Glutamate => L-Glutamine. ATP + L-Glutamate + Ammonia <=> ADP + Orthophosphate + L-Glutamine (R00253, EC 6.3.1.2). Catalysed by glutamine synthetase: 106133994, 106134045.
- L-Threonine <=> Glycine. L-Threonine <=> Glycine + Acetaldehyde (R00751, EC 4.1.2.48). Catalysed by threonine aldolase: 106132877.
- Glycine <=> L-Serine. 5,10-Methylenetetrahydrofolate + Glycine + H2O <=> Tetrahydrofolate + L-Serine (R00945, EC 2.1.2.1). Catalysed by glycine hydroxymethyltransferase: Shmt (106142679).
- O-Phospho-L-serine => L-Cysteine. O-Phospho-L-serine + Hydrogen sulfide <=> L-Cysteine + Orthophosphate (R07274, EC 2.5.1.47). Catalysed by cysteine synthase: 106134960.
- L-Phenylalanine => L-Tyrosine. Tetrahydrobiopterin + L-Phenylalanine + Oxygen <=> Dihydrobiopterin + L-Tyrosine + H2O (R01795, EC 1.14.16.1). Catalysed by phenylalanine-4-hydroxylase: 106130608.

## Other genes on the map
- Gogat (106143528): glutamate synthase (NADH) [K00264; EC 1.4.1.14]

## Modules complete in this genome
- Serine biosynthesis, glycerate-3P => serine (M00020)
- Cysteine biosynthesis, homocysteine + serine => cysteine (M00338)
- Citrate cycle, first carbon oxidation, oxaloacetate => 2-oxoglutarate (M00010)
- Glycolysis, core module involving three-carbon compounds (M00002)
- Pentose phosphate pathway, non-oxidative phase, fructose-6P => ribose-5P (M00007)
- Proline biosynthesis, glutamate => proline (M00015)
- Arginine biosynthesis, ornithine => arginine (M00844)
